Path2Models BMID000000142352: Peptidoglycan biosynthesis
Organism: Pseudomonas sp. UW4
14 reactions and 11 genes.
The model assigns no subsystems; reactions are grouped by the KEGG pathway of their KEGG reaction, so a group may be only a fragment of its pathway. Arrows are two-way because the pipeline did not curate directions.

reaction | equation | compartment | EC | gene rule | PMID
UDP-N-acetylmuramoyl-L-alanyl-D-glutamyl-meso-2,6-diaminoheptanedioate:D-alanyl-D-alanine ligase(ADP-forming) | H(+) + UDP-N-acetylmuramoyl-L-alanyl-D-glutamyl-6-carboxy-L-lysyl-D-alanyl-D-alanine + ADP + phosphate <-> UDP-N-acetylmuramoyl-L-alanyl-D-gamma-glutamyl-meso-2,6-diaminoheptanedioate(4-) + ATP + D-alanyl-D-alanine | intracellular | 6.3.2.10, 6.3.2.15 | PputUW4_04507 | -
D-alanine:D-alanine ligase (ADP-forming) | H(+) + D-alanyl-D-alanine + ADP + phosphate <-> 2 D-alanine zwitterion + ATP | intracellular | 6.3.2.4 | PputUW4_04501 or PputUW4_04591 | -
UDP-N-acetylmuramoyl-L-alanyl-D-glutamyl-L-lysine:alanyl-D-alanine ligase (ADP-forming) | H(+) + ADP + UDP-N-acetyl-alpha-D-muramoyl-L-alanyl-gamma-D-glutamyl-L-lysyl-D-alanyl-D-alanine + phosphate <-> ATP + D-alanyl-D-alanine + UDP-N-acetylmuramoyl-L-alanyl-D-gamma-glutamyl-L-lysine(3-) | intracellular | 6.3.2.10 | PputUW4_04507 | -
UDP-N-acetylmuramoyl-L-alanyl-D-glutamate:(L)-meso-2,6-diaminoheptanedioate gamma-ligase (ADP-forming) | H(+) + UDP-N-acetylmuramoyl-L-alanyl-D-gamma-glutamyl-meso-2,6-diaminoheptanedioate(4-) + ADP + phosphate <-> ATP + meso-2,6-diaminopimelic acid dizwitterion + UDP-N-acetylmuramoyl-L-alanyl-D-glutamate(4-) | intracellular | 6.3.2.13 | PputUW4_04508 | -
UDP-N-acetylmuramoyl-L-alanine:D-glutamate ligase(ADP-forming) | H(+) + ADP + phosphate + UDP-N-acetylmuramoyl-L-alanyl-D-glutamate(4-) <-> UDP-N-acetylmuramoyl-L-alaninate(3-) + ATP + D-glutamate | intracellular | 6.3.2.9 | PputUW4_04505 | -
UDP-N-acetylmuramate:L-alanine ligase (ADP-forming) | H(+) + UDP-N-acetylmuramoyl-L-alaninate(3-) + ADP + phosphate <-> ATP + L-alanine zwitterion + UDP-N-acetyl-alpha-D-muramate | intracellular | 6.3.2.8 | PputUW4_04502 | -
UDP-N-acetylmuramate:NADP+ oxidoreductase | H(+) + NADH(2-) + UDP-N-acetyl-3-O-(1-carboxylatovinyl)-alpha-D-glucosamine <-> UDP-N-acetyl-alpha-D-muramate + NAD(+) | intracellular | 1.1.1.158 | PputUW4_04047 | -
UDP-N-acetylmuramate:NADP+ oxidoreductase | H(+) + UDP-N-acetyl-3-O-(1-carboxylatovinyl)-alpha-D-glucosamine + NADPH <-> NADP(+) + UDP-N-acetyl-alpha-D-muramate | intracellular | 1.1.1.158 | PputUW4_04047 | -
undecaprenyl-diphosphate phosphohydrolase | H2O + Undecaprenyl diphosphate <-> H(+) + ditrans,octacis-undecaprenyl phosphate + phosphate | intracellular | 3.6.1.27 | PputUW4_02492 | -
UDPMurAc(oyl-L-Ala-D-gamma-Glu-L-Lys-D-Ala-D-Ala):undecaprenyl-phosphate phospho-N-acetylmuramoyl-pentapeptide-transferase | undecaprenyldiphosphonato-N-acetylmuramoyl-L-alanyl-D-gamma-glutamyl-L-lysyl-D-alanyl-D-alanine + UMP(2-) <-> UDP-N-acetyl-alpha-D-muramoyl-L-alanyl-gamma-D-glutamyl-L-lysyl-D-alanyl-D-alanine + ditrans,octacis-undecaprenyl phosphate | intracellular | 2.7.8.13 | PputUW4_04506 | -
UDP-N-acetylmuramoyl-L-alanyl-gamma-D-glutamyl-meso-2,6-diaminopimeloyl-D-alanyl-D-alanine:undecaprenyl-phosphate phospho-N-acetylmuramoyl-pentapeptide-transferase | UDP-N-acetylmuramoyl-L-alanyl-D-glutamyl-6-carboxy-L-lysyl-D-alanyl-D-alanine + ditrans,octacis-undecaprenyl phosphate <-> N-acetylmuramoyl-L-alanyl-D-glutamyl-meso-2,6-diaminopimelyl-D-alanyl-D-alanine-diphosphoundecaprenol + UMP(2-) | intracellular | 2.7.8.13 | PputUW4_04506 | -
UDP-N-acetyl-D-glucosamine:undecaprenyl-diphospho-N-acetylmuramoyl-L-alanyl-gamma-D-glutamyl-meso-2,6-diaminopimeloyl-D-alanyl-D-alanine 4-beta-N-acetylglucosaminlytransferase | H(+) + N-acetylmuramoyl-L-alanyl-D-glutamyl-meso-2,6-diaminopimelyl-D-alanyl-D-alanine-diphosphoundecaprenyl-N-acetylglucosamine + UDP <-> N-acetylmuramoyl-L-alanyl-D-glutamyl-meso-2,6-diaminopimelyl-D-alanyl-D-alanine-diphosphoundecaprenol + UDP-N-acetyl-alpha-D-glucosamine(2-) | intracellular | 2.4.1.227 | PputUW4_04503 | -
Phosphoenolpyruvate:UDP-N-acetyl-D-glucosamine 1-carboxyvinyl-transferase | UDP-N-acetyl-alpha-D-glucosamine(2-) + phosphoenolpyruvate <-> UDP-N-acetyl-3-O-(1-carboxylatovinyl)-alpha-D-glucosamine + phosphate | intracellular | 2.5.1.7 | PputUW4_00789 | -
UDP-N-acetyl-D-glucosamine:N-acetyl-alpha-D-muramyl(oyl-L-Ala-gamma-D-Glu-L-Lys-D-Ala-D-Ala)-diphosphoundecaprenol 4-beta-N-acetylglucosaminlytransferase | H(+) + undecaprenyldiphosphonato-N-acetyl-(N-acetylglucosaminyl)muramoyl-L-alanyl-gamma-D-glutamyl-L-lysyl-D-alanyl-D-alanine + UDP <-> undecaprenyldiphosphonato-N-acetylmuramoyl-L-alanyl-D-gamma-glutamyl-L-lysyl-D-alanyl-D-alanine + UDP-N-acetyl-alpha-D-glucosamine(2-) | intracellular | 2.4.1.227 | PputUW4_04503 | -